Nucleotide interconversion in Klebsiella pneumoniae subsp pneumoniae KPNIH1
Subsystem of AGORA2 Klebsiella pneumoniae subsp pneumoniae KPNIH1, a genome-scale metabolic model of Klebsiella pneumoniae subsp pneumoniae KPNIH1, version 2.01. It holds 84 reactions and 72 genes.
Reactions are grouped by the subsystem they have in other AGORA2 strains.

1. 2,3-Cyclic UMP 3-nucleotidohydrolase (23PDE2), EC 3.1.4.16
   2,3-cyclic UMP(1-) + H2O → 3-UMP(2-) + H+  (cytoplasm)
   Genes: WP_002886704.1 or KPNIH1_RS02460

2. 2,3-Cyclic CMP 3-nucleotidohydrolase (23PDE4), EC 3.1.4.16
   2,3-Cyclic CMP + H2O → 3-cmp + H+  (cytoplasm)
   Genes: WP_002886704.1 or KPNIH1_RS02460

3. 2,3-Cyclic AMP 3-nucleotidohydrolase (23PDE7), EC 3.1.4.16
   2,3-Cyclic AMP + H2O → 3-AMP(2-) + H+  (cytoplasm)
   Genes: KPNIH1_RS02460 or WP_002886704.1

4. 2,3-Cyclic GMP 3-nucleotidohydrolase (23PDE9), EC 3.1.4.16
   2,3-Cyclic GMP + H2O → 3-GMP + H+  (cytoplasm)
   Genes: KPNIH1_RS02460 or WP_002886704.1

5. Adenylate Kinase (ADK1), EC 2.7.4.3
   AMP + ATP ⇌ 2 ADP  (cytoplasm)
   Genes: 1087440.3.1576_17.peg

6. adenylate kinase (Inorganic triphosphate) (ADK2), EC 2.7.4.3
   AMP + triphosphate(5-) ⇌ ADP + Diphosphate  (cytoplasm)
   Genes: KPNIH1_RS06265 or WP_004151218.1 or WP_002892184.1

7. Adentylate Kinase (GTP) (ADK3), EC 2.7.4.10, 2.7.4.4
   AMP + GTP ⇌ ADP + GDP  (cytoplasm)
   Genes: 1087440.3.1576_17.peg

8. Adenylate Cyclase (ADNCYC), EC 4.6.1.1
   ATP → 3,5-cyclic AMP(1-) + Diphosphate  (cytoplasm)
   Genes: KPNIH1_RS00825 or WP_002883383.1 or KPNIH1_RS23595 or WP_002883383.1 or KPNIH1_RS00825 or KPNIH1_RS23595

9. 3, 5-Cyclic-Nucleotide Phosphodiesterase (PDE1), EC 3.1.4.17, 3.1.4.53
   3,5-cyclic AMP(1-) + H2O → AMP + H+  (cytoplasm)
   Genes: KPNIH1_RS02890 or KPNIH1_RS23525

10. ADPribose Diphosphatase (ADPRDP), EC 3.6.1.13
   ADPribose + H2O → AMP + 2 H+ + alpha-D-Ribose 5-phosphate  (cytoplasm)
   Genes: KPNIH1_RS23535 or WP_002922970.1

11. AMP nucleosidase (AMPN), EC 3.2.2.4
   AMP + H2O → Adenine + alpha-D-Ribose 5-phosphate  (cytoplasm)
   Genes: WP_004148975.1 or KPNIH1_RS17585

12. adenine deaminase (ADD), EC 3.5.4.2
   Adenine + H2O + H+ → Hypoxanthine + Ammonium  (cytoplasm)
   Genes: KPNIH1_RS18245 or WP_002912741.1

13. Purine-Nucleoside Phosphorylase (Adenosine) (PUNP1), EC 2.4.2.1
   Adenosine + phosphate ⇌ Adenine + alpha-D-Ribose 1-phosphate  (cytoplasm)
   Genes: KPNIH1_RS03720 or WP_002887789.1

14. Purine-Nucleoside Phosphorylase (Xanthosine) (PUNP7), EC 2.4.2.-, 2.4.2.1
   phosphate + xanthosine ⇌ alpha-D-Ribose 1-phosphate + Xanthine  (cytoplasm)
   Genes: KPNIH1_RS03720 or WP_002887789.1

15. Ap4A hydrolase (AP4AH), EC 3.6.1.41
   P(1),P(4)-bis(5-adenosyl) tetraphosphate(4-) + H2O → 2 ADP + 2 H+  (cytoplasm)
   Genes: KPNIH1_RS04050

16. 3, 5-Bisphosphate Nucleotidase (BPNT), EC 3.1.3.7, 3.1.3.97
   H2O + adenosine 3,5-bismonophosphate(4-) → AMP + phosphate  (cytoplasm)
   Genes: KPNIH1_RS02465

17. 3,5-Cyclic-nucleotide 5-nucleotidohydrolase (CNNH)
   3,5-Cyclic nucleotide + H2O ⇌ Nucleoside 5-phosphate  (cytoplasm)
   Genes: KPNIH1_RS23525 or KPNIH1_RS02890

18. ATPcytidine 5-Phosphotransferase (CYTDK1), EC 2.7.1.213, 2.7.1.48
   ATP + Cytidine → ADP + CMP + H+  (cytoplasm)
   Genes: KPNIH1_RS18060 or WP_002912442.1 or KPNIH1_RS21780 or WP_004151082.1

19. cytidine kinase (GTP) (CYTDK2), EC 2.7.1.213, 2.7.1.48
   Cytidine + GTP → CMP + GDP + H+  (cytoplasm)
   Genes: KPNIH1_RS18060 or WP_002912442.1 or WP_004151082.1 or KPNIH1_RS21780

20. Cytidylate Kinase (CMP) (CYTK1), EC 2.7.4.14, 2.7.4.25
   ATP + CMP ⇌ ADP + CDP  (cytoplasm)
   Genes: KPNIH1_RS09440 or WP_002898160.1

21. adenylate kinase (CTP) (ADK5)
   AMP + CTP ⇌ ADP + CDP  (cytoplasm)
   Genes: 1087440.3.1576_17.peg

22. Nucleoside-Diphosphate Kinase (ATP:CDP) (NDPK3), EC 2.7.4.6
   ATP + CDP ⇌ ADP + CTP  (cytoplasm)
   Genes: KPNIH1_RS20050 or WP_004144312.1

23. dCTP deaminase (DCTPD2), EC 3.5.4.13
   CTP + H2O + H+ → Ammonium + UTP  (cytoplasm)
   Genes: WP_004151145.1 or KPNIH1_RS18055

24. CTP Synthase (NH3) (CTPS1), EC 6.3.4.2
   ATP + Ammonium + UTP → ADP + CTP + 2 H+ + phosphate  (cytoplasm)
   Genes: KPNIH1_RS10590 or KPNIH1_RS21610 or WP_004144895.1 or KPNIH1_RS24260

25. ribonucleoside-triphosphate reductase (CTP) (RNTR3), EC 1.17.4.2
   CTP + Reduced thioredoxin → dCTP + H2O + Oxidized thioredoxin  (cytoplasm)
   Genes: KPNIH1_RS02660

26. adenylate kinase (dCTP) (ADK8)
   AMP + dCTP ⇌ ADP + dCDP  (cytoplasm)
   Genes: 1087440.3.1576_17.peg

27. Cytidylate Kinase (dCMP) (CYTK2), EC 2.7.4.13, 2.7.4.14, 2.7.4.25
   ATP + dCMP ⇌ ADP + dCDP  (cytoplasm)
   Genes: WP_002898160.1 or KPNIH1_RS09440

28. Nucleoside-Diphosphate Kinase (ATP:dCDP) (NDPK7), EC 2.7.4.6
   ATP + dCDP ⇌ ADP + dCTP  (cytoplasm)
   Genes: KPNIH1_RS20050 or WP_004144312.1

29. dCTP deaminase (DCTPD), EC 3.5.4.13
   dCTP + H2O + H+ → dUTP + Ammonium  (cytoplasm)
   Genes: KPNIH1_RS18055 or WP_004151145.1

30. adenylate kinase (dUTP) (ADK11)
   AMP + dUTP ⇌ ADP + dUDP  (cytoplasm)
   Genes: 1087440.3.1576_17.peg

31. Nucleoside-Diphosphate Kinase (ATP:dUDP) (NDPK6), EC 2.7.4.6
   ATP + dUDP ⇌ ADP + dUTP  (cytoplasm)
   Genes: KPNIH1_RS20050 or WP_004144312.1

32. ATP:dUMP Phosphotransferase (URIDK3), EC 3.2.1.18
   ATP + dUMP ⇌ ADP + dUDP  (cytoplasm)
   Genes: WP_002922664.1 or KPNIH1_RS26495 or KPNIH1_RS01825

33. UTPcytidine 5-phosphotransferase (CYTDK4), EC 2.7.1.48
   Cytidine + UTP → CMP + H+ + UDP  (cytoplasm)
   Genes: KPNIH1_RS18060 or WP_002912442.1 or KPNIH1_RS21780 or WP_004151082.1

34. Nucleoside-Diphosphate Kinase (ATP:UDP) (NDPK2), EC 2.7.4.6
   ATP + UDP ⇌ ADP + UTP  (cytoplasm)
   Genes: 1087440.3.4043_16.peg

35. ribonucleoside-triphosphate reductase (UTP) (RNTR4), EC 1.17.4.2
   Reduced thioredoxin + UTP → dUTP + H2O + Oxidized thioredoxin  (cytoplasm)
   Genes: KPNIH1_RS02660

36. Uridine triphosphate:AMP phosphotransferase (UTPATPT), EC 2.7.4.10
   AMP + UTP ⇌ ADP + UDP  (cytoplasm)
   Genes: 1087440.3.1576_17.peg

37. Ribonucleoside-Diphosphate Reductase (CDP) (RNDR3), EC 1.17.4.1
   CDP + Reduced thioredoxin → dCDP + H2O + Oxidized thioredoxin  (cytoplasm)
   Genes: KPNIH1_RS18705 or (KPNIH1_RS20990 and KPNIH1_RS20985 and KPNIH1_RS20980) or KPNIH1_RS18700

38. Deoxyguanylate Kinase (dGMP:ATP) (DGK1), EC 2.7.4.12, 2.7.4.13, 2.7.4.8
   ATP + dGMP ⇌ ADP + dGDP  (cytoplasm)
   Genes: KPNIH1_RS01825 or KPNIH1_RS26495 or WP_002922664.1 or KPNIH1_RS01825 or WP_002922664.1 or KPNIH1_RS26495

39. adenylate kinase (dGTP) (ADK9)
   AMP + dGTP ⇌ ADP + dGDP  (cytoplasm)
   Genes: 1087440.3.1576_17.peg

40. Nucleoside-Diphosphate Kinase (ATP:dGDP) (NDPK5), EC 2.7.4.6
   ATP + dGDP ⇌ ADP + dGTP  (cytoplasm)
   Genes: KPNIH1_RS20050 or WP_004144312.1

41. Deoxyuridine Kinase (ATP:Deoxyuridine) (DURIK1), EC 2.7.1.145, 2.7.1.21
   ATP + Deoxyuridine → ADP + dUMP + H+  (cytoplasm)
   Genes: WP_002910100.1 or KPNIH1_RS16250 or WP_002915158.1

42. Thymidylate Synthase (TMDS), EC 2.1.1.45
   dUMP + 5,10-Methylenetetrahydrofolate → 7,8-Dihydrofolate + dTMP  (cytoplasm)
   Genes: 1087440.3.3993_20.peg

43. DTMP Kinase (DTMPK), EC 2.7.4.12, 2.7.4.13, 2.7.4.9
   ATP + dTMP → ADP + dTDP  (cytoplasm)
   Genes: WP_002900674.1 or KPNIH1_RS10200

44. adenylate kinase (dTTP) (ADK10)
   AMP + dTTP ⇌ ADP + dTDP  (cytoplasm)
   Genes: 1087440.3.1576_17.peg

45. Nucleoside-Diphosphate Kinase (ATP:dTDP) (NDPK4), EC 2.7.4.6
   ATP + dTDP ⇌ ADP + dTTP  (cytoplasm)
   Genes: KPNIH1_RS20050 or WP_004144312.1

46. Deoxyuridine Phosphorylase (DURIPP), EC 2.4.2.1, 2.4.2.2, 2.4.2.3, 2.4.2.4
   Deoxyuridine + phosphate ⇌ 2-Deoxy-D-ribose 1-phosphate + uracil  (cytoplasm)
   Genes: KPNIH1_RS03720 or WP_002887789.1

47. guanosine-5-triphosphate,3-diphosphate diphosphatase (GTPDPDP), EC 3.6.1.40
   Guanosine 3-diphosphate 5-triphosphate + H2O → H+ + phosphate + Guanosine 3,5-bis(diphosphate)  (cytoplasm)
   Genes: WP_002883220.1 or KPNIH1_RS00690

48. guanosine-3,5-bis(diphosphate) 3-diphosphatase (PPGPPDP), EC 3.1.7.2
   H2O + Guanosine 3,5-bis(diphosphate) → GDP + Diphosphate  (cytoplasm)
   Genes: KPNIH1_RS21620 or KPNIH1_RS26505

49. Inosine hydrolase (INSH), EC 3.2.2.8
   H2O + Inosine → Hypoxanthine + D-ribose  (cytoplasm)
   Genes: KPNIH1_RS03930 or KPNIH1_RS14725

50. Nucleoside-Diphosphate Kinase (ATP:GDP) (NDPK1), EC 2.7.4.6
   ATP + GDP ⇌ ADP + GTP  (cytoplasm)
   Genes: KPNIH1_RS20050 or WP_004144312.1

51. Nucleoside-Diphosphate Kinase (ATP:DIDP) (NDPK10), EC 2.7.4.6
   ATP + dIDP ⇌ ADP + dITP(4-)  (cytoplasm)
   Genes: WP_004144312.1

52. ATP:nucleoside-phosphate phosphotransferase (NPPH)
   ATP + Nucleoside phosphate ⇌ ADP + Nucleoside diphosphate  (cytoplasm)
   Genes: WP_002922664.1 or KPNIH1_RS26495 or KPNIH1_RS01825

53. 5-Nucleotidase (dAMP) (NTD6), EC 3.1.3.5, 3.1.3.89
   dAMP(2-) + H2O → 2-deoxyadenosine + phosphate  (cytoplasm)
   Genes: KPNIH1_RS00465 or KPNIH1_RS06300

54. Deoxyadenosine Deaminase (DADA), EC 3.5.4.4
   2-deoxyadenosine + H2O + H+ → Deoxyinosine + Ammonium  (cytoplasm)
   Genes: WP_004151209.1 or KPNIH1_RS14980

55. 5-Nucleotidase (AMP) (NTD7), EC 3.1.3.5
   AMP + H2O → Adenosine + phosphate  (cytoplasm)
   Genes: KPNIH1_RS06300 or KPNIH1_RS00465

56. Adenosine Kinase (ADNK1), EC 2.7.1.20, 2.7.1.74
   Adenosine + ATP → ADP + AMP + H+  (cytoplasm)
   Genes: KPNIH1_RS04370 or WP_002888649.1

57. 5-Nucleotidase (dGMP) (NTD8), EC 3.1.3.5, 3.1.3.89
   dGMP + H2O → Deoxyguanosine + phosphate  (cytoplasm)
   Genes: KPNIH1_RS00465 or KPNIH1_RS06300

58. 3, 5-Cyclic-Nucleotide Phosphodiesterase (PDE4), EC 3.1.4.17, 3.1.4.35
   3,5-cyclic GMP(1-) + H2O → GMP + H+  (cytoplasm)
   Genes: KPNIH1_RS02890 or KPNIH1_RS23525

59. Guanylate Kinase (GMP:ATP) (GK1), EC 2.7.4.8
   ATP + GMP ⇌ ADP + GDP  (cytoplasm)
   Genes: WP_002922664.1 or KPNIH1_RS26495 or KPNIH1_RS01825 or KPNIH1_RS01825 or KPNIH1_RS26495 or WP_002922664.1

60. guanylate kinase (GMPdATP) (GK2), EC 2.7.4.8
   dATP + GMP ⇌ dADP + GDP  (cytoplasm)
   Genes: KPNIH1_RS26495 or WP_002922664.1 or KPNIH1_RS01825

61. adenylate kinase (dATP) (ADK7)
   AMP + dATP ⇌ ADP + dADP  (cytoplasm)
   Genes: 1087440.3.1576_17.peg

62. Nucleoside-Diphosphate Kinase (ATP:dADP) (NDPK8), EC 2.7.4.6
   ATP + dADP ⇌ ADP + dATP  (cytoplasm)
   Genes: KPNIH1_RS20050 or WP_004144312.1

63. ATP:AMP Phosphotransferase Ec:2.7.4.11 (r0345)
   ATP + dAMP(2-) ⇌ ADP + dADP  (cytoplasm)
   Genes: WP_004151218.1 or KPNIH1_RS06265 or WP_002892184.1

64. GMP Reductase (GMPR), EC 1.7.1.7
   GMP + 2 H+ + NADPH → IMP + NADP+ + Ammonium  (cytoplasm)
   Genes: 1087440.3.1777.peg

65. Adenylosuccinate Synthase (ADSS), EC 6.3.4.4
   L-aspartate + GTP + IMP → N6-(1,2-Dicarboxyethyl)-AMP + GDP + 2 H+ + phosphate  (cytoplasm)
   Genes: 1087440.3.4242.peg

66. IMP Dehydrogenase (IMPD), EC 1.1.1.205
   H2O + IMP + NAD+ → H+ + NADH + Xanthosine 5-phosphate  (cytoplasm)
   Genes: 1087440.3.4030_19.peg

67. GMP Synthase (GMPS2), EC 6.3.5.2
   ATP + L-glutamine + H2O + Xanthosine 5-phosphate → AMP + L-glutamate + GMP + 2 H+ + Diphosphate  (cytoplasm)
   Genes: 1087440.3.4031_17.peg

68. 5-Nucleotidase (GMP) (NTD9), EC 3.1.3.5
   GMP + H2O → Guanosine + phosphate  (cytoplasm)
   Genes: KPNIH1_RS06300 or KPNIH1_RS00465

69. Guanosine ribohydrolase (GNNUC), EC 3.2.2.1
   Guanosine + H2O → Guanine + D-ribose  (cytoplasm)
   Genes: KPNIH1_RS14725 or KPNIH1_RS03930

70. guanosine kinase (GSNK), EC 2.7.1.73
   ATP + Guanosine → ADP + GMP + H+  (cytoplasm)
   Genes: KPNIH1_RS06275

71. Guanosine Aminohydrolase (r1384), EC 3.5.4.15
   Guanosine + H2O + H+ ⇌ Ammonium + xanthosine  (cytoplasm)
   Genes: KPNIH1_RS17925

72. Xanthosine hydrolase (XTSNH), EC 3.2.2.8
   H2O + xanthosine → D-ribose + Xanthine  (cytoplasm)
   Genes: KPNIH1_RS14725 or KPNIH1_RS03930

73. 5-Nucleotidase (XMP) (NTD10), EC 3.1.3.5
   H2O + Xanthosine 5-phosphate → phosphate + xanthosine  (cytoplasm)
   Genes: KPNIH1_RS06300 or KPNIH1_RS00465

74. Ribonucleoside-Diphosphate Reductase (ADP) (RNDR1), EC 1.17.4.1
   ADP + Reduced thioredoxin → dADP + H2O + Oxidized thioredoxin  (cytoplasm)
   Genes: KPNIH1_RS18705 or (KPNIH1_RS20985 and KPNIH1_RS20980 and KPNIH1_RS20990) or KPNIH1_RS18700

75. Ribonucleoside-Diphosphate Reductase (GDP) (RNDR2), EC 1.17.4.1
   GDP + Reduced thioredoxin → dGDP + H2O + Oxidized thioredoxin  (cytoplasm)
   Genes: KPNIH1_RS18705 or (KPNIH1_RS20985 and KPNIH1_RS20980 and KPNIH1_RS20990) or KPNIH1_RS18700

76. Ribonucleoside-Diphosphate Reductase (UDP) (RNDR4), EC 1.17.4.1
   Reduced thioredoxin + UDP → dUDP + H2O + Oxidized thioredoxin  (cytoplasm)
   Genes: KPNIH1_RS18705 or (KPNIH1_RS20980 and KPNIH1_RS20985 and KPNIH1_RS20990) or KPNIH1_RS18700

77. ribonucleoside-triphosphate reductase (ATP) (RNTR1), EC 1.17.4.2
   ATP + Reduced thioredoxin → dATP + H2O + Oxidized thioredoxin  (cytoplasm)
   Genes: KPNIH1_RS02660

78. ribonucleoside-triphosphate reductase (GTP) (RNTR2), EC 1.17.4.2
   GTP + Reduced thioredoxin → dGTP + H2O + Oxidized thioredoxin  (cytoplasm)
   Genes: KPNIH1_RS02660

79. Sulfate Adenylyltransferase (SADT), EC 2.7.7.4
   ATP + H+ + sulfate → 5-adenylyl sulfate(2-) + Diphosphate  (cytoplasm)
   Genes: 1087440.3.889_9.peg or 1087440.3.890_10.peg

80. Adenylyl-Sulfate Kinase (ADSK), EC 2.7.1.25
   5-adenylyl sulfate(2-) + ATP → ADP + H+ + Phosphoadenosine phosphosulfate  (cytoplasm)
   Genes: 1087440.3.888.peg

81. Thymidine Kinase (ATP:Thymidine) (TMDK1), EC 2.7.1.145, 2.7.1.21
   ATP + Thymidine → ADP + dTMP + H+  (cytoplasm)
   Genes: WP_002910100.1 or KPNIH1_RS16250 or WP_002915158.1

82. UMP Kinase (UMPK), EC 2.7.4.14, 2.7.4.22, 2.7.4.4
   ATP + UMP ⇌ ADP + UDP  (cytoplasm)
   Genes: WP_004151218.1 or KPNIH1_RS06265 or WP_002892184.1 or KPNIH1_RS01825 or WP_002922664.1 or KPNIH1_RS26495

83. ITPcytidine 5-phosphotransferase (CYTDK3), EC 2.7.4.14
   Cytidine + ITP(3-) → CMP + H+ + IDP(3-)  (cytoplasm)
   Genes: WP_002898160.1 or KPNIH1_RS09440 or WP_004151082.1 or KPNIH1_RS21780

84. Nucleoside-Diphosphate Kinase (ATP:IDP) (NDPK9), EC 2.7.4.6
   ATP + IDP(3-) ⇌ ADP + ITP(3-)  (cytoplasm)
   Genes: KPNIH1_RS20050 or WP_004144312.1